De Novo Triacylglycerol Biosynthesis TG(i-22:0/a-21:0/i-21:0) (SMP0042070, PW042974)

Organism: Homo sapiens
Category: Metabolic

Description
A triglyceride (TG, triacylglycerol, TAG, or triacylglyceride) is an ester derived from glycerol and three fatty acids. Triglycerides are the main constituents of body fat in humans and other animals, as well as vegetable fat. They are also present in the blood to enable the bidirectional transference of adipose fat and blood glucose from the liver, and are a major component of human skin oils. (Wikipedia) De novo biosynthesis of triglycerides is also known as the phosphatidic acid pathway, and it is mainly associated with the liver and adipose tissue. All membrane-localized enzymes are coloured dark green in the image. First, dihydroxyacetone phosphate (or glycerone phosphate) from glycolysis is used by the cytosolic enzyme glycerol-3-phosphate dehydrogenase [NAD(+)] to synthesize sn-glycerol 3-phosphate. Second, the mitochondrial outer membrane enzyme glycerol-3-phosphate acyltransferase esterifies an acyl-group to the sn-1 position of sn-glycerol 3-phosphate to form 1-acyl-sn-glycerol 3-phosphate (lysophosphatidic acid or LPA). The next three steps are localized to the endoplasmic reticulum membrane. The enzyme 1-acyl-sn-glycerol-3-phosphate acyltransferase converts LPA into phosphatidic acid (1,2-diacyl-sn-glycerol 3-phosphate) by esterifying an acyl-group to the sn-2 position of the glycerol backbone. Next, magnesium-dependent phosphatidate phosphatase catalyzes the conversion of phosphatidic acid into diacylglycerol. Last, the enzyme diacylglycerol O-acyltransferase synthesizes triacylglycerol from diacylglycerol and a fatty acyl-CoA.

Proteins
Glycerol-3-phosphate acyltransferase 1, mitochondrial (GPAM, Q9HCL2); Glycerol-3-phosphate dehydrogenase [NAD(+)], cytoplasmic (GPD1, P21695); 1-acyl-sn-glycerol-3-phosphate acyltransferase alpha (AGPAT1, Q99943); Diacylglycerol O-acyltransferase 1 (DGAT1, O75907); Phosphatidate phosphatase LPIN1 (LPIN1, Q14693)

Metabolites
Anteisoheneicosanoyl-CoA; Coenzyme A; DG(i-22:0/a-21:0/0:0); Dihydroxyacetone phosphate; Glycerol 3-phosphate; Hydrogen Ion; Isodocosanoyl-CoA; Isoheneicosanoyl-CoA; LPA(i-22:0/0:0); NAD; NADH; PA(i-22:0/a-21:0); Phosphate; TG(i-22:0/a-21:0/i-21:0); Water

Reactions and transport
1. NADH + Dihydroxyacetone phosphate + Hydrogen Ion => NAD + Glycerol 3-phosphate; enzyme: Glycerol-3-phosphate dehydrogenase [NAD(+)], cytoplasmic (GPD1)
2. Isodocosanoyl-CoA + Glycerol 3-phosphate => Coenzyme A + LPA(i-22:0/0:0); enzyme: Glycerol-3-phosphate acyltransferase 1, mitochondrial (GPAM)
3. Anteisoheneicosanoyl-CoA + LPA(i-22:0/0:0) => Coenzyme A + PA(i-22:0/a-21:0); enzyme: 1-acyl-sn-glycerol-3-phosphate acyltransferase alpha (AGPAT1)
4. Water + PA(i-22:0/a-21:0) => DG(i-22:0/a-21:0/0:0) + Phosphate; enzyme: Phosphatidate phosphatase LPIN1 (LPIN1)
5. DG(i-22:0/a-21:0/0:0) + Isoheneicosanoyl-CoA => Coenzyme A + TG(i-22:0/a-21:0/i-21:0); enzyme: Diacylglycerol O-acyltransferase 1 (DGAT1)

Linked pathways
Glycolysis via Dihydroxyacetone phosphate

References
PMID 18238778, PMID 21873652, PMID 16214399, PMID 8944226, PMID 24549054, PMID 7772607, PMID 14702039, PMID 17974005